AGORA2 Vibrio mimicus SX 4: Propanoate metabolism
Organism: Vibrio mimicus SX 4
15 reactions and 37 genes.

1. 2-Hydroxybutyrate:NAD+ Oxidoreductase (2HBO), EC 1.1.1.27
   2-Hydroxybutyrate + NAD+ ⇌ 2-Oxobutanoate + H+ + NADH  (cytosol)
   Genes: SX4_RS10900
   Rhea 36374; KEGG R01000; MetaNetX MNXR94796

2. 2-Oxobutanoate formate lyase (OBTFL), EC 2.3.1.54
   2-Oxobutanoate + CoA → Formate + Propanoyl-CoA  (cytosol)
   Genes: SX4_RS17950 or SX4_RS15470
   MetaNetX MNXR3938

3. 2-Methylcitrate Synthase (MCITS), EC 2.3.3.5
   H2O + Oxaloacetate + Propanoyl-CoA → 2-methylcitrate(3-) + CoA + H+  (cytosol)
   Genes: SX4_RS03840 or (WP_001056763.1 or SX4_RS11855)
   Rhea 23783; KEGG R00931; MetaNetX MNXR101417

4. 2-methylcitrate dehydratase (MCITD), EC 4.2.1.79
   2-methylcitrate(3-) → (Z)-but-2-ene-1,2,3-tricarboxylate + H2O  (cytosol)
   Genes: SX4_RS03845
   MetaNetX MNXR33677

5. 2-Methylisocitrate Dehydratase (MICITDr), EC 4.2.1.99
   (Z)-but-2-ene-1,2,3-tricarboxylate + H2O ⇌ (2S,3R)-3-hydroxybutane-1,2,3-tricarboxylate  (cytosol)
   Genes: SX4_RS06310
   MetaNetX MNXR3548

6. methylisocitrate lyase (MCITL2), EC 4.1.3.30
   (2S,3R)-3-hydroxybutane-1,2,3-tricarboxylate ⇌ Pyruvate + Succinate  (cytosol)
   Genes: SX4_RS03835 or WP_000059220.1
   MetaNetX MNXR3442

7. Malonyl CoA pyruvate carboxytransferase (MALCOAPYRCT)
   Malonyl-CoA + Pyruvate ⇌ Acetyl-CoA + Oxaloacetate  (cytosol)
   Genes: SX4_RS06825 or pyrB [WP_000013849.1]
   MetaNetX MNXR14578

8. S 2 Methyl 3 oxopropanoyl CoA pyruvate carboxyltransferase (PYRCT)
   (S)-methylmalonyl-CoA(5-) + Pyruvate ⇌ Oxaloacetate + Propanoyl-CoA  (cytosol)
   Genes: pyrB [WP_000013849.1] or SX4_RS06825
   MetaNetX MNXR84576

9. Phosphate acetyltransferase (PTA2), EC 2.3.1.8
   phosphate + Propanoyl-CoA → CoA + Propanoyl phosphate  (cytosol)
   Genes: SX4_RS13675 or WP_000091714.1
   MetaNetX MNXR4501

10. Propionate kinase (PPAKr), EC 2.7.2.1
   ADP + Propanoyl phosphate ⇌ ATP + Propionate  (cytosol)
   Genes: SX4_RS09065 or DYA86_RS01930 [WP_000041138.1] or WP_000072091.1 or SX4_RS13680
   MetaNetX MNXR4375

11. Acetate Coenzyme A Ligase (ADP-Forming) (ACCOAL), EC 6.2.1.13
   ATP + CoA + Propionate → ADP + phosphate + Propanoyl-CoA  (cytosol)
   Genes: (SX4_RS04275 or WP_001287258.1) and unknown gene
   MetaNetX MNXR95221

12. Acetoacetyl Coenzyme A:Acetate Coa-Transferase (AACOAT), EC 6.2.1.16
   Acetoacetate + ATP + CoA → Acetoacetyl-CoA + AMP + Diphosphate  (cytosol)
   Genes: (WP_000092974.1 or SX4_RS02440) or ((SX4_RS10445 or WP_000182828.1 or SX4_RS14905 or WP_000360595.1 or WP_001079874.1 or SX4_RS17305 or SX4_RS15575 or WP_000200302.1) and unknown gene)
   Rhea 16120; KEGG R01357; MetaNetX MNXR95136

13. ATP:branched-chain-fatty-acid 1-phosphotransferase (BFAPT)
   ATP + H+ + Isobutyrate, 2-Methylpropanoate ⇌ 2-Methylpropanoyl phosphate + ADP  (cytosol)
   Genes: WP_000122722.1 or WP_000743107.1

14. (S)-Methylmalonyl-CoA hydrolase (MMCOAH)
   H2O + (S)-methylmalonyl-CoA(5-) ⇌ Methylmalonate + CoA + H+  (cytosol)
   Genes: SX4_RS11325
   MetaNetX MNXR84987

15. 3-Oxopropanoate:NADP+ oxidoreductase (decarboxylating, CoA-acetylating) (MMSAD5)
   CoA + 3-oxopropanoate + NADP+ ⇌ H+ + Malonyl-CoA + NADPH  (cytosol)
   Genes: asd [WP_001263696.1] or SX4_RS17050 or SX4_RS16690 or DYA86_RS06820 [WP_000082622.1]
   MetaNetX MNXR8994